Pathway: Nitrogen cycle - Stutzerimonas stutzeri DSM 4166
KEGG pathway psr01310
Organism: Stutzerimonas stutzeri DSM 4166 (Prokaryotes > Bacteria > other Gammaproteobacteria > Stutzerimonas)
The steps and any description are KEGG's general ones. This genome's genes are matched to them by orthology.
Class: Pathway map

Denitrification, nitrate => nitrogen (module M00529, complete in this genome):
Step 1: Nitrate => Nitrite. Nitrite + Acceptor + H2O <=> Nitrate + Reduced acceptor (R00798, EC 1.7.99.-). Catalysed by nitrate reductase / nitrite oxidoreductase, alpha subunit: narG (PSTAA_0841); nitrate reductase / nitrite oxidoreductase, beta subunit: narH (PSTAA_0842); assimilatory nitrate reductase catalytic subunit: PSTAA_2519; nitrate reductase gamma subunit: narI (PSTAA_0844); nitrate reductase (cytochrome): napA (PSTAA_1299); nitrate reductase (cytochrome), electron transfer subunit: napB (PSTAA_1298).
- Alternative to step 1: Nitrate => Nitrite. 2 Ferrocytochrome + Nitrate <=> 2 Ferricytochrome + Nitrite + H2O (R03071, EC 1.9.6.1). Catalysed by nitrate reductase (cytochrome): napA.
Step 2: Nitrite => Nitric oxide. Nitric oxide + H2O + Ferricytochrome c <=> Nitrite + Ferrocytochrome c + H+ (R00783, EC 1.7.2.1). Catalysed by nitrite reductase (NO-forming) / hydroxylamine reductase: nirS (PSTAA_3629). Alternatively: Nitric oxide + H2O + Oxidized azurin <=> Nitrite + Reduced azurin + H+ (R00785, EC 1.7.2.1). Catalysed by nitrite reductase (NO-forming) / hydroxylamine reductase: nirS.
Step 3: Nitric oxide => Nitrous oxide. 2 Nitric oxide + 2 Ferrocytochrome c + 2 H+ <=> Nitrous oxide + 2 Ferricytochrome c + H2O (R00294, EC 1.7.2.5). Catalysed by nitric oxide reductase subunit C: norC (PSTAA_3619); nitric oxide reductase subunit B: norB (PSTAA_3618).
Step 4: Nitrous oxide => Nitrogen. Nitrogen + 2 Ferricytochrome c + H2O <=> Nitrous oxide + 2 Ferrocytochrome c + 2 H+ (R02804, EC 1.7.2.4). Catalysed by nitrous-oxide reductase: nosZ (PSTAA_3647).

Dissimilatory nitrate reduction, nitrate => ammonia (module M00530, complete in this genome):
Step 1: Nitrate => Nitrite. Reaction R00798 (narG, narH, PSTAA_2519, narI, napA, napB), as in step 1 of module M00529. Alternatively: Nitrate + Hydroquinone <=> Nitrite + Quinone + H2O (R09497, EC 1.7.5.1). Catalysed by nitrate reductase / nitrite oxidoreductase, alpha subunit: narG; nitrate reductase / nitrite oxidoreductase, beta subunit: narH; nitrate reductase gamma subunit: narI. Alternatively: Reaction R03071 (napA), as in the alternative to step 1 of module M00529.
Step 2: Nitrite => Ammonia. Ammonia + 3 NAD+ + 2 H2O <=> Nitrite + 3 NADH + 3 H+ (R00787, EC 1.7.1.15, 1.7.1.4). Catalysed by nitrite reductase (NADH) large subunit: PSTAA_1983; nitrite reductase (NADH) small subunit: PSTAA_1982; nitrite reductase [NAD(P)H] small subunit: PSTAA_2518; nitrite reductase [NAD(P)H] large subunit: PSTAA_2517.

Further reactions:
- Nitrogen => Ammonia. 16 ATP + Nitrogen + 8 Reduced ferredoxin + 8 H+ + 16 H2O <=> 16 Orthophosphate + 16 ADP + 8 Oxidized ferredoxin + 2 Ammonia + Hydrogen (R05185, EC 1.18.6.1). Catalysed by nitrogenase molybdenum-iron protein alpha chain: nifD (PSTAA_1359); nitrogenase iron protein NifH: nifH (PSTAA_1358); nitrogenase molybdenum-iron protein beta chain: nifK (PSTAA_1360).

Modules complete in this genome:
- Denitrification, nitrate => nitrogen (M00529)
- Assimilatory nitrate reduction, nitrate => ammonia (M00531)
- Dissimilatory nitrate reduction, nitrate => ammonia (M00530)
- Nitrogen fixation, nitrogen => ammonia (M00175)
